output_orthofinder_from_IAI1 (PaulineGHG/aucomana): adenosylcobalamin biosynthesis from adenosylcobinamide-GDP I
Organism: an organism or community that the file does not name
3 reactions and 3 genes.

- β-nicotinate D-ribonucleotide + 5,6-dimethylbenzimidazole → α-ribazole 5'-phosphate + nicotinate + H+ in the cytosol. nicotinate-nucleotide dimethylbenzimidazole-P phophoribosyl transferase, encoded by CP000802_1_2106.
- adenosylcobinamide-GDP + α-ribazole 5'-phosphate → adenosylcobalamin 5'-phosphate + GMP + H+ in the cytosol. cobalamin 5'-phosphate synthase, encoded by CP000802_1_2107.
- adenosylcobalamin 5'-phosphate + H2O → adenosylcobalamin + phosphate in the cytosol. putative phosphatase with phosphoglycerate mutase domain, encoded by CP000802_1_0689.

Genes: CP000802_1_2107, CP000802_1_2106, CP000802_1_0689